Sulfur cycle - Limosilactobacillus fermentum IFO 3956
KEGG pathway lfe01320
Organism: Limosilactobacillus fermentum IFO 3956 (Prokaryotes > Bacteria > Bacilli > Limosilactobacillus)
Derived from the reference map by orthology, which does not show that the pathway is active here.
Class: Pathway map

Reactions
- Hydrogen sulfide => L-Cysteine. O-Acetyl-L-serine + Hydrogen sulfide <=> L-Cysteine + Acetate (R00897, EC 2.5.1.47). Catalysed by cysteine synthase: LAF_0346, LAF_0974.

Modules complete in this genome
- Cysteine biosynthesis, serine => cysteine (M00021)
